Pathway: Metabolic pathways - Streptomyces huasconensis (part 1 of 9)
KEGG pathway shk01100
Organism: Streptomyces huasconensis (Prokaryotes > Bacteria > Actinomycetota > Streptomyces)
Projected from a reference pathway through KEGG orthologs, so not all of it need apply to this organism.
Class: Pathway map

beta-Oxidation (module M00087, complete in this genome)
1. Palmitoyl-CoA <=> trans-Hexadec-2-enoyl-CoA. Palmitoyl-CoA + FAD <=> trans-Hexadec-2-enoyl-CoA + FADH2 (R01279, EC 1.3.8.7, 1.3.8.8). Catalysed by acyl-CoA dehydrogenase: J2N69_02460, J2N69_06680, J2N69_28740, J2N69_34625; long-chain-acyl-CoA dehydrogenase: J2N69_12610, J2N69_32665.
2. trans-Hexadec-2-enoyl-CoA <=> (S)-3-Hydroxyhexadecanoyl-CoA. (S)-3-Hydroxyhexadecanoyl-CoA <=> trans-Hexadec-2-enoyl-CoA + H2O (R04738, EC 4.2.1.17). Catalysed by enoyl-CoA hydratase: J2N69_25980; 3-hydroxyacyl-CoA dehydrogenase / enoyl-CoA hydratase / 3-hydroxybutyryl-CoA epimerase: J2N69_32675.
3. (S)-3-Hydroxyhexadecanoyl-CoA <=> 3-Oxopalmitoyl-CoA. (S)-3-Hydroxyhexadecanoyl-CoA + NAD+ <=> 3-Oxopalmitoyl-CoA + NADH + H+ (R04737, EC 1.1.1.35). Catalysed by 3-hydroxyacyl-CoA dehydrogenase / enoyl-CoA hydratase / 3-hydroxybutyryl-CoA epimerase: J2N69_32675.
4. 3-Oxopalmitoyl-CoA <=> Tetradecanoyl-CoA + Acetyl-CoA. Tetradecanoyl-CoA + Acetyl-CoA <=> CoA + 3-Oxopalmitoyl-CoA (R03991, EC 2.3.1.16). Catalysed by acetyl-CoA acyltransferase: J2N69_04625, J2N69_10200, J2N69_29295.
5. Tetradecanoyl-CoA <=> trans-Tetradec-2-enoyl-CoA. Tetradecanoyl-CoA + FAD <=> trans-Tetradec-2-enoyl-CoA + FADH2 (R03990, EC 1.3.8.7, 1.3.8.8). Catalysed by acyl-CoA dehydrogenase: J2N69_02460, J2N69_06680, J2N69_28740, J2N69_34625; long-chain-acyl-CoA dehydrogenase: J2N69_12610, J2N69_32665.
6. trans-Tetradec-2-enoyl-CoA <=> (S)-3-Hydroxytetradecanoyl-CoA. (S)-3-Hydroxytetradecanoyl-CoA <=> trans-Tetradec-2-enoyl-CoA + H2O (R04740, EC 4.2.1.17). Catalysed by enoyl-CoA hydratase: J2N69_25980; 3-hydroxyacyl-CoA dehydrogenase / enoyl-CoA hydratase / 3-hydroxybutyryl-CoA epimerase: J2N69_32675.
7. (S)-3-Hydroxytetradecanoyl-CoA <=> 3-Oxotetradecanoyl-CoA. (S)-3-Hydroxytetradecanoyl-CoA + NAD+ <=> 3-Oxotetradecanoyl-CoA + NADH (R04739, EC 1.1.1.35). Catalysed by 3-hydroxyacyl-CoA dehydrogenase / enoyl-CoA hydratase / 3-hydroxybutyryl-CoA epimerase: J2N69_32675.
8. 3-Oxotetradecanoyl-CoA <=> Lauroyl-CoA + Acetyl-CoA. Lauroyl-CoA + Acetyl-CoA <=> CoA + 3-Oxotetradecanoyl-CoA (R03858, EC 2.3.1.16). Catalysed by acetyl-CoA acyltransferase: J2N69_04625, J2N69_10200, J2N69_29295.
9. Lauroyl-CoA <=> 2-trans-Dodecenoyl-CoA. Lauroyl-CoA + FAD <=> 2-trans-Dodecenoyl-CoA + FADH2 (R03857, EC 1.3.8.7, 1.3.8.8). Catalysed by acyl-CoA dehydrogenase: J2N69_02460, J2N69_06680, J2N69_28740, J2N69_34625; long-chain-acyl-CoA dehydrogenase: J2N69_12610, J2N69_32665.
10. 2-trans-Dodecenoyl-CoA <=> (S)-3-Hydroxydodecanoyl-CoA. (S)-3-Hydroxydodecanoyl-CoA <=> 2-trans-Dodecenoyl-CoA + H2O (R04170, EC 4.2.1.17). Catalysed by enoyl-CoA hydratase: J2N69_25980; 3-hydroxyacyl-CoA dehydrogenase / enoyl-CoA hydratase / 3-hydroxybutyryl-CoA epimerase: J2N69_32675.
11. (S)-3-Hydroxydodecanoyl-CoA <=> 3-Oxododecanoyl-CoA. (S)-3-Hydroxydodecanoyl-CoA + NAD+ <=> 3-Oxododecanoyl-CoA + NADH + H+ (R04741, EC 1.1.1.35). Catalysed by 3-hydroxyacyl-CoA dehydrogenase / enoyl-CoA hydratase / 3-hydroxybutyryl-CoA epimerase: J2N69_32675.
12. 3-Oxododecanoyl-CoA <=> Decanoyl-CoA + Acetyl-CoA. Decanoyl-CoA + Acetyl-CoA <=> CoA + 3-Oxododecanoyl-CoA (R04742, EC 2.3.1.16). Catalysed by acetyl-CoA acyltransferase: J2N69_04625, J2N69_10200, J2N69_29295.
13. Decanoyl-CoA <=> trans-Dec-2-enoyl-CoA. Decanoyl-CoA + FAD <=> trans-Dec-2-enoyl-CoA + FADH2 (R04754, EC 1.3.8.7, 1.3.8.8). Catalysed by acyl-CoA dehydrogenase: J2N69_02460, J2N69_06680, J2N69_28740, J2N69_34625; long-chain-acyl-CoA dehydrogenase: J2N69_12610, J2N69_32665.
14. trans-Dec-2-enoyl-CoA <=> (S)-Hydroxydecanoyl-CoA. (S)-Hydroxydecanoyl-CoA <=> trans-Dec-2-enoyl-CoA + H2O (R04744, EC 4.2.1.17). Catalysed by enoyl-CoA hydratase: J2N69_25980; 3-hydroxyacyl-CoA dehydrogenase / enoyl-CoA hydratase / 3-hydroxybutyryl-CoA epimerase: J2N69_32675.
15. (S)-Hydroxydecanoyl-CoA <=> 3-Oxodecanoyl-CoA. Reaction R04743. No gene is listed for this step.
16. 3-Oxodecanoyl-CoA <=> Octanoyl-CoA + Acetyl-CoA. Octanoyl-CoA + Acetyl-CoA <=> CoA + 3-Oxodecanoyl-CoA (R03778, EC 2.3.1.16). Catalysed by acetyl-CoA acyltransferase: J2N69_04625, J2N69_10200, J2N69_29295.
17. Octanoyl-CoA <=> trans-Oct-2-enoyl-CoA. Octanoyl-CoA + FAD <=> trans-Oct-2-enoyl-CoA + FADH2 (R03777, EC 1.3.8.7, 1.3.8.8). Catalysed by acyl-CoA dehydrogenase: J2N69_02460, J2N69_06680, J2N69_28740, J2N69_34625; long-chain-acyl-CoA dehydrogenase: J2N69_12610, J2N69_32665.
18. trans-Oct-2-enoyl-CoA <=> (S)-3-Hydroxyoctanoyl-CoA. (S)-3-Hydroxyoctanoyl-CoA <=> trans-Oct-2-enoyl-CoA + H2O (R04746, EC 4.2.1.17). Catalysed by enoyl-CoA hydratase: J2N69_25980; 3-hydroxyacyl-CoA dehydrogenase / enoyl-CoA hydratase / 3-hydroxybutyryl-CoA epimerase: J2N69_32675.
19. (S)-3-Hydroxyoctanoyl-CoA <=> 3-Oxooctanoyl-CoA. (S)-3-Hydroxyoctanoyl-CoA + NAD+ <=> 3-Oxooctanoyl-CoA + NADH + H+ (R04745, EC 1.1.1.35). Catalysed by 3-hydroxyacyl-CoA dehydrogenase / enoyl-CoA hydratase / 3-hydroxybutyryl-CoA epimerase: J2N69_32675.
20. 3-Oxooctanoyl-CoA <=> Hexanoyl-CoA + Acetyl-CoA. Hexanoyl-CoA + Acetyl-CoA <=> CoA + 3-Oxooctanoyl-CoA (R04747, EC 2.3.1.16). Catalysed by acetyl-CoA acyltransferase: J2N69_04625, J2N69_10200, J2N69_29295.
21. Hexanoyl-CoA <=> trans-Hex-2-enoyl-CoA. Hexanoyl-CoA + FAD <=> trans-Hex-2-enoyl-CoA + FADH2 (R04751, EC 1.3.8.7, 1.3.8.8). Catalysed by acyl-CoA dehydrogenase: J2N69_02460, J2N69_06680, J2N69_28740, J2N69_34625; long-chain-acyl-CoA dehydrogenase: J2N69_12610, J2N69_32665.
22. trans-Hex-2-enoyl-CoA <=> (S)-Hydroxyhexanoyl-CoA. (S)-Hydroxyhexanoyl-CoA <=> trans-Hex-2-enoyl-CoA + H2O (R04749, EC 4.2.1.17). Catalysed by enoyl-CoA hydratase: J2N69_25980; 3-hydroxyacyl-CoA dehydrogenase / enoyl-CoA hydratase / 3-hydroxybutyryl-CoA epimerase: J2N69_32675.
23. (S)-Hydroxyhexanoyl-CoA <=> 3-Oxohexanoyl-CoA. (S)-Hydroxyhexanoyl-CoA + NAD+ <=> 3-Oxohexanoyl-CoA + NADH + H+ (R04748, EC 1.1.1.35). Catalysed by 3-hydroxyacyl-CoA dehydrogenase / enoyl-CoA hydratase / 3-hydroxybutyryl-CoA epimerase: J2N69_32675.
24. 3-Oxohexanoyl-CoA <=> Butanoyl-CoA + Acetyl-CoA. Acetyl-CoA + Butanoyl-CoA <=> CoA + 3-Oxohexanoyl-CoA (R01177, EC 2.3.1.16, 2.3.1.9). Catalysed by acetyl-CoA C-acetyltransferase: J2N69_10315, J2N69_14340, J2N69_25615, J2N69_32355, J2N69_32670, J2N69_34810; acetyl-CoA acyltransferase: J2N69_04625, J2N69_10200, J2N69_29295.
25. Butanoyl-CoA <=> Crotonoyl-CoA. Butanoyl-CoA + FAD <=> FADH2 + Crotonoyl-CoA (R01175, EC 1.3.8.7). Catalysed by acyl-CoA dehydrogenase: J2N69_02460, J2N69_06680, J2N69_28740, J2N69_34625.
26. Crotonoyl-CoA <=> (S)-3-Hydroxybutanoyl-CoA. (S)-3-Hydroxybutanoyl-CoA <=> Crotonoyl-CoA + H2O (R03026, EC 4.2.1.17). Catalysed by enoyl-CoA hydratase: J2N69_25980; 3-hydroxyacyl-CoA dehydrogenase / enoyl-CoA hydratase / 3-hydroxybutyryl-CoA epimerase: J2N69_32675.
27. (S)-3-Hydroxybutanoyl-CoA <=> Acetoacetyl-CoA. (S)-3-Hydroxybutanoyl-CoA + NAD+ <=> Acetoacetyl-CoA + NADH + H+ (R01975, EC 1.1.1.35). Catalysed by 3-hydroxyacyl-CoA dehydrogenase / enoyl-CoA hydratase / 3-hydroxybutyryl-CoA epimerase: J2N69_32675.
28. Acetoacetyl-CoA <=> Acetyl-CoA. 2 Acetyl-CoA <=> CoA + Acetoacetyl-CoA (R00238, EC 2.3.1.16, 2.3.1.9). Catalysed by acetyl-CoA C-acetyltransferase: J2N69_10315, J2N69_14340, J2N69_25615, J2N69_32355, J2N69_32670, J2N69_34810; acetyl-CoA acyltransferase: J2N69_04625, J2N69_10200, J2N69_29295.

Citrate cycle (TCA cycle, Krebs cycle) (module M00009, complete in this genome)
1. Acetyl-CoA + Oxaloacetate <=> Citrate. Citrate + CoA <=> Acetyl-CoA + H2O + Oxaloacetate (R00351, EC 2.3.3.1). Catalysed by citrate synthase: J2N69_12480, J2N69_15795.
2. Citrate <=> Isocitrate. Citrate <=> cis-Aconitate + H2O (R01325, EC 4.2.1.3). Catalysed by aconitate hydratase: acnA (J2N69_29120). Then: Isocitrate <=> cis-Aconitate + H2O (R01900, EC 4.2.1.3). Catalysed by aconitate hydratase: acnA. Alternatively: Citrate <=> Isocitrate (R01324, EC 4.2.1.3). Catalysed by aconitate hydratase: acnA.
3. Isocitrate <=> 2-Oxoglutarate. Isocitrate + NADP+ <=> Oxalosuccinate + NADPH + H+ (R01899, EC 1.1.1.42). Catalysed by isocitrate dehydrogenase: J2N69_05975. Then: Oxalosuccinate <=> 2-Oxoglutarate + CO2 (R00268, EC 1.1.1.42). Catalysed by isocitrate dehydrogenase: J2N69_05975. Alternatively: Isocitrate + NADP+ <=> 2-Oxoglutarate + CO2 + NADPH + H+ (R00267, EC 1.1.1.42). Catalysed by isocitrate dehydrogenase: J2N69_05975.
4. 2-Oxoglutarate + Enzyme N6-(lipoyl)lysine => [Dihydrolipoyllysine-residue succinyltransferase] S-succinyldihydrolipoyllysine. 2-Oxoglutarate + Thiamin diphosphate <=> 3-Carboxy-1-hydroxypropyl-ThPP + CO2 (R00621, EC 1.2.4.2). Catalysed by multifunctional 2-oxoglutarate metabolism enzyme: J2N69_25125. Then: 3-Carboxy-1-hydroxypropyl-ThPP + Enzyme N6-(lipoyl)lysine <=> [Dihydrolipoyllysine-residue succinyltransferase] S-succinyldihydrolipoyllysine + Thiamin diphosphate (R03316, EC 1.2.4.2). Catalysed by multifunctional 2-oxoglutarate metabolism enzyme: J2N69_25125. Alternatively: 2-Oxoglutarate + Enzyme N6-(lipoyl)lysine <=> [Dihydrolipoyllysine-residue succinyltransferase] S-succinyldihydrolipoyllysine + CO2 (R01700, EC 1.2.4.2). Catalysed by multifunctional 2-oxoglutarate metabolism enzyme: J2N69_25125.
5. [Dihydrolipoyllysine-residue succinyltransferase] S-succinyldihydrolipoyllysine => Succinyl-CoA + Enzyme N6-(dihydrolipoyl)lysine. Succinyl-CoA + Enzyme N6-(dihydrolipoyl)lysine <=> CoA + [Dihydrolipoyllysine-residue succinyltransferase] S-succinyldihydrolipoyllysine (R02570, EC 2.3.1.61). Catalysed by multifunctional 2-oxoglutarate metabolism enzyme: J2N69_25125.
6. Enzyme N6-(dihydrolipoyl)lysine <=> Enzyme N6-(lipoyl)lysine. Enzyme N6-(dihydrolipoyl)lysine + NAD+ <=> Enzyme N6-(lipoyl)lysine + NADH + H+ (R07618, EC 1.8.1.4). Catalysed by dihydrolipoyl dehydrogenase: lpdA (J2N69_01725), lpdA (J2N69_09405).
* Alternative to steps 4-5: 2-Oxoglutarate <=> Succinyl-CoA. 2 Reduced ferredoxin + Succinyl-CoA + CO2 + 2 H+ <=> 2 Oxidized ferredoxin + 2-Oxoglutarate + CoA (R01197, EC 1.2.7.11, 1.2.7.3). Catalysed by 2-oxoglutarate/2-oxoacid ferredoxin oxidoreductase subunit alpha: J2N69_21755; 2-oxoglutarate/2-oxoacid ferredoxin oxidoreductase subunit beta: J2N69_21750.
7. Succinyl-CoA <=> Succinate. ATP + Succinate + CoA <=> ADP + Orthophosphate + Succinyl-CoA (R00405, EC 6.2.1.5). Catalysed by succinyl-CoA synthetase alpha subunit: sucD (J2N69_22535); succinyl-CoA synthetase beta subunit: sucC (J2N69_22530).
8. Succinate <=> Fumarate. Quinone + Succinate <=> Hydroquinone + Fumarate (R02164, EC 1.3.5.1). Catalysed by succinate dehydrogenase flavoprotein subunit: sdhA (J2N69_22805), J2N69_24125, J2N69_33890; succinate dehydrogenase iron-sulfur subunit: J2N69_22800, J2N69_24120, J2N69_33895; succinate dehydrogenase cytochrome b subunit: sdhC (J2N69_22815), J2N69_33885; succinate dehydrogenase membrane anchor subunit: J2N69_22810.
9. Fumarate <=> (S)-Malate. (S)-Malate <=> Fumarate + H2O (R01082, EC 4.2.1.2). Catalysed by fumarate hydratase, class I: J2N69_23740; fumarate hydratase, class II: J2N69_23730.
10. (S)-Malate <=> Oxaloacetate. (S)-Malate + NAD+ <=> Oxaloacetate + NADH + H+ (R00342, EC 1.1.1.37). Catalysed by malate dehydrogenase: J2N69_22605.

Pentose phosphate pathway (Pentose phosphate cycle) (module M00004, complete in this genome)
1. beta-D-Glucose 6-phosphate <=> D-Glucono-1,5-lactone 6-phosphate. beta-D-Glucose 6-phosphate + NADP+ <=> D-Glucono-1,5-lactone 6-phosphate + NADPH + H+ (R02736, EC 1.1.1.363, 1.1.1.49). Catalysed by glucose-6-phosphate 1-dehydrogenase: zwf (J2N69_08045). Alternatively: beta-D-Glucose 6-phosphate + NAD+ <=> D-Glucono-1,5-lactone 6-phosphate + NADH + H+ (R10907, EC 1.1.1.363). Catalysed by glucose-6-phosphate 1-dehydrogenase: zwf.
2. D-Glucono-1,5-lactone 6-phosphate <=> 6-Phospho-D-gluconate. D-Glucono-1,5-lactone 6-phosphate + H2O <=> 6-Phospho-D-gluconate (R02035, EC 3.1.1.31). Catalysed by 6-phosphogluconolactonase: pgl (J2N69_08055); 6-phosphogluconolactonase: J2N69_34980.
3. 6-Phospho-D-gluconate <=> D-Ribulose 5-phosphate. 6-Phospho-D-gluconate + NADP+ <=> D-Ribulose 5-phosphate + CO2 + NADPH + H+ (R01528, EC 1.1.1.44). Catalysed by 6-phosphogluconate dehydrogenase: gnd (J2N69_18585). Alternatively: 6-Phospho-D-gluconate + NAD+ <=> D-Ribulose 5-phosphate + CO2 + NADH + H+ (R10221, EC 1.1.1.343). Catalysed by 6-phosphogluconate dehydrogenase: gnd.
4. D-Ribulose 5-phosphate <=> D-Xylulose 5-phosphate (R01529, EC 5.1.3.1). Catalysed by ribulose-phosphate 3-epimerase: rpe (J2N69_05380).
5. From the product of step 3: D-Ribulose 5-phosphate <=> D-Ribose 5-phosphate. D-Ribose 5-phosphate <=> D-Ribulose 5-phosphate (R01056, EC 5.3.1.6). Catalysed by ribose 5-phosphate isomerase B: J2N69_12090.
6. D-Ribose 5-phosphate + D-Xylulose 5-phosphate <=> Sedoheptulose 7-phosphate + D-Glyceraldehyde 3-phosphate. Sedoheptulose 7-phosphate + D-Glyceraldehyde 3-phosphate <=> D-Ribose 5-phosphate + D-Xylulose 5-phosphate (R01641, EC 2.2.1.1). Catalysed by transketolase: J2N69_02355, J2N69_02360, tkt (J2N69_08035), J2N69_31695, J2N69_33000, J2N69_33005.
7. Sedoheptulose 7-phosphate + D-Glyceraldehyde 3-phosphate <=> D-Erythrose 4-phosphate + D-Fructose 6-phosphate (R08575, EC 2.2.1.2). Catalysed by transaldolase: tal (J2N69_08040).
8. D-Erythrose 4-phosphate + D-Xylulose 5-phosphate <=> D-Fructose 6-phosphate + D-Glyceraldehyde 3-phosphate. D-Fructose 6-phosphate + D-Glyceraldehyde 3-phosphate <=> D-Erythrose 4-phosphate + D-Xylulose 5-phosphate (R01067, EC 2.2.1.1). Catalysed by transketolase: J2N69_02355, J2N69_02360, tkt, J2N69_31695, J2N69_33000, J2N69_33005.
9. D-Fructose 6-phosphate <=> alpha-D-Glucose 6-phosphate. alpha-D-Glucose 6-phosphate <=> D-Fructose 6-phosphate (R13199, EC 5.3.1.9). Catalysed by glucose-6-phosphate isomerase: pgi (J2N69_08065).
10. alpha-D-Glucose 6-phosphate <=> beta-D-Glucose 6-phosphate (R02739, EC 5.3.1.9). Catalysed by glucose-6-phosphate isomerase: pgi.

Valine/isoleucine biosynthesis, pyruvate => valine / 2-oxobutanoate => isoleucine (module M00019, complete in this genome)
1. Pyruvate <=> (S)-2-Acetolactate. (S)-2-Acetolactate + CO2 <=> 2 Pyruvate (R00226, EC 2.2.1.6). Catalysed by acetolactate synthase I/II/III large subunit: J2N69_12570, J2N69_26265; acetolactate synthase I/III small subunit: ilvN (J2N69_26270).
2. (S)-2-Acetolactate <=> 3-Hydroxy-3-methyl-2-oxobutanoic acid (R05071, EC 1.1.1.86). Catalysed by ketol-acid reductoisomerase: ilvC (J2N69_26275).
3. 3-Hydroxy-3-methyl-2-oxobutanoic acid => (R)-2,3-Dihydroxy-3-methylbutanoate. (R)-2,3-Dihydroxy-3-methylbutanoate + NADP+ <=> 3-Hydroxy-3-methyl-2-oxobutanoic acid + NADPH + H+ (R04440, EC 1.1.1.86). Catalysed by ketol-acid reductoisomerase: ilvC.
* Alternative to steps 2-3: (S)-2-Acetolactate => (R)-2,3-Dihydroxy-3-methylbutanoate. (R)-2,3-Dihydroxy-3-methylbutanoate + NADP+ <=> (S)-2-Acetolactate + NADPH + H+ (R04439, EC 1.1.1.86). Catalysed by ketol-acid reductoisomerase: ilvC.
4. (R)-2,3-Dihydroxy-3-methylbutanoate <=> 3-Methyl-2-oxobutanoic acid. (R)-2,3-Dihydroxy-3-methylbutanoate <=> 3-Methyl-2-oxobutanoic acid + H2O (R04441, EC 4.2.1.9). Catalysed by dihydroxy-acid dehydratase: ilvD (J2N69_20970).
5. 3-Methyl-2-oxobutanoic acid <=> L-Valine. L-Valine + 2-Oxoglutarate <=> 3-Methyl-2-oxobutanoic acid + L-Glutamate (R01214, EC 2.6.1.42). Catalysed by branched-chain amino acid aminotransferase: J2N69_05760, J2N69_26350.
6. New starting compound: 2-Oxobutanoate <=> (S)-2-Aceto-2-hydroxybutanoate. Pyruvate + 2-Oxobutanoate <=> (S)-2-Aceto-2-hydroxybutanoate + CO2 (R08648, EC 2.2.1.6). Catalysed by acetolactate synthase I/II/III large subunit: J2N69_12570, J2N69_26265; acetolactate synthase I/III small subunit: ilvN.
7. (S)-2-Aceto-2-hydroxybutanoate <=> (R)-3-Hydroxy-3-methyl-2-oxopentanoate (R05069, EC 1.1.1.86). Catalysed by ketol-acid reductoisomerase: ilvC.
8. (R)-3-Hydroxy-3-methyl-2-oxopentanoate => (R)-2,3-Dihydroxy-3-methylpentanoate. (R)-2,3-Dihydroxy-3-methylpentanoate + NADP+ <=> (R)-3-Hydroxy-3-methyl-2-oxopentanoate + NADPH + H+ (R05068, EC 1.1.1.86). Catalysed by ketol-acid reductoisomerase: ilvC.
9. (R)-2,3-Dihydroxy-3-methylpentanoate <=> (S)-3-Methyl-2-oxopentanoic acid. (R)-2,3-Dihydroxy-3-methylpentanoate <=> (S)-3-Methyl-2-oxopentanoic acid + H2O (R05070, EC 4.2.1.9). Catalysed by dihydroxy-acid dehydratase: ilvD.
10. (S)-3-Methyl-2-oxopentanoic acid <=> L-Isoleucine. L-Isoleucine + 2-Oxoglutarate <=> (S)-3-Methyl-2-oxopentanoic acid + L-Glutamate (R02199, EC 2.6.1.42). Catalysed by branched-chain amino acid aminotransferase: J2N69_05760, J2N69_26350.

De novo purine biosynthesis, PRPP + glutamine => IMP (module M00048, complete in this genome)
1. 5-Phospho-alpha-D-ribose 1-diphosphate + L-Glutamine <=> 5-Phosphoribosylamine. 5-Phosphoribosylamine + Diphosphate + L-Glutamate <=> L-Glutamine + 5-Phospho-alpha-D-ribose 1-diphosphate + H2O (R01072, EC 2.4.2.14). Catalysed by amidophosphoribosyltransferase: purF (J2N69_17640).
2. 5-Phosphoribosylamine <=> 5'-Phosphoribosylglycinamide. ATP + 5-Phosphoribosylamine + Glycine <=> ADP + Orthophosphate + 5'-Phosphoribosylglycinamide (R04144, EC 6.3.4.13). Catalysed by phosphoribosylamine---glycine ligase: purD (J2N69_17740).
3. 5'-Phosphoribosylglycinamide <=> 5'-Phosphoribosyl-N-formylglycinamide. 10-Formyltetrahydrofolate + 5'-Phosphoribosylglycinamide <=> Tetrahydrofolate + 5'-Phosphoribosyl-N-formylglycinamide (R04325, EC 2.1.2.2). Catalysed by phosphoribosylglycinamide formyltransferase 1: purN (J2N69_22555).
4. 5'-Phosphoribosyl-N-formylglycinamide <=> 2-(Formamido)-N1-(5'-phosphoribosyl)acetamidine. ATP + 5'-Phosphoribosyl-N-formylglycinamide + L-Glutamine + H2O <=> ADP + Orthophosphate + 2-(Formamido)-N1-(5'-phosphoribosyl)acetamidine + L-Glutamate (R04463, EC 6.3.5.3). Catalysed by phosphoribosylformylglycinamidine synthase subunit PurS: purS (J2N69_17680); phosphoribosylformylglycinamidine synthase subunit PurQ / glutaminase: purQ (J2N69_17675); phosphoribosylformylglycinamidine synthase subunit PurL: purL (J2N69_17670).
5. 2-(Formamido)-N1-(5'-phosphoribosyl)acetamidine <=> Aminoimidazole ribotide. ATP + 2-(Formamido)-N1-(5'-phosphoribosyl)acetamidine <=> ADP + Orthophosphate + Aminoimidazole ribotide (R04208, EC 6.3.3.1). Catalysed by phosphoribosylformylglycinamidine cyclo-ligase: purM (J2N69_17635).
6. Aminoimidazole ribotide <=> 5-Carboxyamino-1-(5-phospho-D-ribosyl)imidazole. ATP + Aminoimidazole ribotide + HCO3- <=> ADP + Orthophosphate + 5-Carboxyamino-1-(5-phospho-D-ribosyl)imidazole (R07404, EC 6.3.4.18). Catalysed by 5-(carboxyamino)imidazole ribonucleotide synthase: J2N69_14175.
7. 5-Carboxyamino-1-(5-phospho-D-ribosyl)imidazole <=> 1-(5-Phospho-D-ribosyl)-5-amino-4-imidazolecarboxylate (R07405, EC 5.4.99.18). Catalysed by 5-(carboxyamino)imidazole ribonucleotide mutase: purE (J2N69_14170).
8. 1-(5-Phospho-D-ribosyl)-5-amino-4-imidazolecarboxylate <=> 1-(5'-Phosphoribosyl)-5-amino-4-(N-succinocarboxamide)-imidazole. ATP + 1-(5-Phospho-D-ribosyl)-5-amino-4-imidazolecarboxylate + L-Aspartate <=> ADP + Orthophosphate + 1-(5'-Phosphoribosyl)-5-amino-4-(N-succinocarboxamide)-imidazole (R04591, EC 6.3.2.6). Catalysed by phosphoribosylaminoimidazole-succinocarboxamide synthase: J2N69_17725.
9. 1-(5'-Phosphoribosyl)-5-amino-4-(N-succinocarboxamide)-imidazole <=> 1-(5'-Phosphoribosyl)-5-amino-4-imidazolecarboxamide. 1-(5'-Phosphoribosyl)-5-amino-4-(N-succinocarboxamide)-imidazole <=> Fumarate + 1-(5'-Phosphoribosyl)-5-amino-4-imidazolecarboxamide (R04559, EC 4.3.2.2). Catalysed by adenylosuccinate lyase: purB (J2N69_02085).
10. 1-(5'-Phosphoribosyl)-5-amino-4-imidazolecarboxamide <=> 1-(5'-Phosphoribosyl)-5-formamido-4-imidazolecarboxamide. 10-Formyltetrahydrofolate + 1-(5'-Phosphoribosyl)-5-amino-4-imidazolecarboxamide <=> Tetrahydrofolate + 1-(5'-Phosphoribosyl)-5-formamido-4-imidazolecarboxamide (R04560, EC 2.1.2.3). Catalysed by phosphoribosylaminoimidazolecarboxamide formyltransferase / IMP cyclohydrolase: purH (J2N69_22560).
11. 1-(5'-Phosphoribosyl)-5-formamido-4-imidazolecarboxamide <=> IMP. IMP + H2O <=> 1-(5'-Phosphoribosyl)-5-formamido-4-imidazolecarboxamide (R01127, EC 3.5.4.10). Catalysed by phosphoribosylaminoimidazolecarboxamide formyltransferase / IMP cyclohydrolase: purH.

Glycolysis (Embden-Meyerhof pathway), glucose => pyruvate (module M00001, complete in this genome)
1. alpha-D-Glucose <=> alpha-D-Glucose 6-phosphate. ATP + alpha-D-Glucose <=> ADP + alpha-D-Glucose 6-phosphate (R01786, EC 2.7.1.2). Catalysed by glucokinase: J2N69_04070, J2N69_09160, J2N69_16660, J2N69_30840. Alternatively: Polyphosphate + alpha-D-Glucose <=> Polyphosphate + alpha-D-Glucose 6-phosphate (R02189, EC 2.7.1.63). Catalysed by polyphosphate glucokinase: J2N69_23790.
2. alpha-D-Glucose 6-phosphate <=> D-Fructose 6-phosphate. Reaction R13199 (pgi), as in step 9 of module M00004.
3. D-Fructose 6-phosphate <=> D-Fructose 1,6-bisphosphate. ATP + D-Fructose 6-phosphate <=> ADP + D-Fructose 1,6-bisphosphate (R00756, EC 2.7.1.11). Catalysed by ATP-dependent phosphofructokinase / diphosphate-dependent phosphofructokinase: J2N69_01830, J2N69_09125, J2N69_25765.
4. D-Fructose 1,6-bisphosphate <=> Glycerone phosphate + D-Glyceraldehyde 3-phosphate (R01068, EC 4.1.2.13). Catalysed by fructose-bisphosphate aldolase, class II: J2N69_16675, fbaA (J2N69_19585).
5. Glycerone phosphate <=> D-Glyceraldehyde 3-phosphate. D-Glyceraldehyde 3-phosphate <=> Glycerone phosphate (R01015, EC 5.3.1.1). Catalysed by triosephosphate isomerase (TIM): tpiA (J2N69_08080).
6. D-Glyceraldehyde 3-phosphate <=> 3-Phospho-D-glyceroyl phosphate. D-Glyceraldehyde 3-phosphate + Orthophosphate + NAD+ <=> 3-Phospho-D-glyceroyl phosphate + NADH + H+ (R01061, EC 1.2.1.12). Catalysed by glyceraldehyde 3-phosphate dehydrogenase (phosphorylating): gap (J2N69_08090), J2N69_32650, gap (J2N69_35850).
7. 3-Phospho-D-glyceroyl phosphate <=> 3-Phospho-D-glycerate. ATP + 3-Phospho-D-glycerate <=> ADP + 3-Phospho-D-glyceroyl phosphate (R01512, EC 2.7.2.3). Catalysed by phosphoglycerate kinase: J2N69_08085.
8. 3-Phospho-D-glycerate <=> 2-Phospho-D-glycerate. 2-Phospho-D-glycerate <=> 3-Phospho-D-glycerate (R01518, EC 5.4.2.11). Catalysed by 2,3-bisphosphoglycerate-dependent phosphoglycerate mutase: J2N69_16890; 2,3-bisphosphoglycerate-dependent phosphoglycerate mutase: J2N69_02440.
9. 2-Phospho-D-glycerate <=> Phosphoenolpyruvate. 2-Phospho-D-glycerate <=> Phosphoenolpyruvate + H2O (R00658, EC 4.2.1.11). Catalysed by enolase 1/2/3: eno (J2N69_14430).
10. Phosphoenolpyruvate <=> Pyruvate. ATP + Pyruvate <=> ADP + Phosphoenolpyruvate (R00200, EC 2.7.1.40). Catalysed by pyruvate kinase: pyk (J2N69_08525), pyk (J2N69_25750).

Histidine biosynthesis, PRPP => histidine (module M00026, complete in this genome)
1. 5-Phospho-alpha-D-ribose 1-diphosphate <=> 1-(5-Phospho-D-ribosyl)-ATP. 1-(5-Phospho-D-ribosyl)-ATP + Diphosphate <=> ATP + 5-Phospho-alpha-D-ribose 1-diphosphate (R01071, EC 2.4.2.17). Catalysed by ATP phosphoribosyltransferase: hisG (J2N69_05260).
2. 1-(5-Phospho-D-ribosyl)-ATP <=> Phosphoribosyl-AMP. 1-(5-Phospho-D-ribosyl)-ATP + H2O <=> Phosphoribosyl-AMP + Diphosphate (R04035, EC 3.6.1.31). Catalysed by phosphoribosyl-ATP pyrophosphohydrolase: J2N69_05265.
3. Phosphoribosyl-AMP <=> 5-(5-Phospho-D-ribosylaminoformimino)-1-(5-phosphoribosyl)-imidazole-4-carboxamide. Phosphoribosyl-AMP + H2O <=> 5-(5-Phospho-D-ribosylaminoformimino)-1-(5-phosphoribosyl)-imidazole-4-carboxamide (R04037, EC 3.5.4.19). Catalysed by phosphoribosyl-AMP cyclohydrolase: hisI (J2N69_08720).
4. 5-(5-Phospho-D-ribosylaminoformimino)-1-(5-phosphoribosyl)-imidazole-4-carboxamide <=> N-(5'-Phospho-D-1'-ribulosylformimino)-5-amino-1-(5''-phospho-D-ribosyl)-4-imidazolecarboxamide (R04640, EC 5.3.1.16). Catalysed by phosphoribosyl isomerase A: priA (J2N69_08740).
5. N-(5'-Phospho-D-1'-ribulosylformimino)-5-amino-1-(5''-phospho-D-ribosyl)-4-imidazolecarboxamide <=> D-erythro-1-(Imidazol-4-yl)glycerol 3-phosphate. N-(5'-Phospho-D-1'-ribulosylformimino)-5-amino-1-(5''-phospho-D-ribosyl)-4-imidazolecarboxamide + L-Glutamine <=> D-erythro-1-(Imidazol-4-yl)glycerol 3-phosphate + 1-(5'-Phosphoribosyl)-5-amino-4-imidazolecarboxamide + L-Glutamate (R04558, EC 4.3.2.10). Catalysed by imidazole glycerol-phosphate synthase subunit HisF: hisF (J2N69_08730); imidazole glycerol-phosphate synthase subunit HisH: hisH (J2N69_08745).
6. D-erythro-1-(Imidazol-4-yl)glycerol 3-phosphate <=> 3-(Imidazol-4-yl)-2-oxopropyl phosphate. D-erythro-1-(Imidazol-4-yl)glycerol 3-phosphate <=> 3-(Imidazol-4-yl)-2-oxopropyl phosphate + H2O (R03457, EC 4.2.1.19). Catalysed by imidazoleglycerol-phosphate dehydratase: hisB (J2N69_08755).
7. 3-(Imidazol-4-yl)-2-oxopropyl phosphate <=> L-Histidinol phosphate. L-Histidinol phosphate + 2-Oxoglutarate <=> 3-(Imidazol-4-yl)-2-oxopropyl phosphate + L-Glutamate (R03243, EC 2.6.1.9). Catalysed by histidinol-phosphate aminotransferase: cobC (J2N69_07675), J2N69_08760, hisC (J2N69_18290), J2N69_18910, J2N69_28465.
8. L-Histidinol phosphate <=> L-Histidinol. L-Histidinol phosphate + H2O <=> L-Histidinol + Orthophosphate (R03013, EC 3.1.3.15). Catalysed by histidinol-phosphatase: hisN (J2N69_24705).
9. L-Histidinol <=> L-Histidinal. L-Histidinol + NAD+ <=> L-Histidinal + NADH + H+ (R03012, EC 1.1.1.23). Catalysed by histidinol dehydrogenase: hisD (J2N69_08765).
10. L-Histidinal <=> L-Histidine. L-Histidinal + H2O + NAD+ <=> L-Histidine + NADH + H+ (R01163, EC 1.1.1.23). Catalysed by histidinol dehydrogenase: hisD.

Lysine biosynthesis, succinyl-DAP pathway, aspartate => lysine (module M00016, complete in this genome)
1. L-Aspartate <=> 4-Phospho-L-aspartate. ATP + L-Aspartate <=> ADP + 4-Phospho-L-aspartate (R00480, EC 2.7.2.4). Catalysed by aspartate kinase: J2N69_19775.
2. 4-Phospho-L-aspartate <=> L-Aspartate 4-semialdehyde. L-Aspartate 4-semialdehyde + Orthophosphate + NADP+ <=> 4-Phospho-L-aspartate + NADPH + H+ (R02291, EC 1.2.1.11). Catalysed by aspartate-semialdehyde dehydrogenase: J2N69_12175, J2N69_19780.
3. L-Aspartate 4-semialdehyde <=> (2S,4S)-4-Hydroxy-2,3,4,5-tetrahydrodipicolinate. L-Aspartate 4-semialdehyde + Pyruvate <=> (2S,4S)-4-Hydroxy-2,3,4,5-tetrahydrodipicolinate + H2O (R10147, EC 4.3.3.7). Catalysed by 4-hydroxy-tetrahydrodipicolinate synthase: J2N69_00660, J2N69_11415, dapA (J2N69_27415), J2N69_31415.
4. (2S,4S)-4-Hydroxy-2,3,4,5-tetrahydrodipicolinate <=> 2,3,4,5-Tetrahydrodipicolinate. 2,3,4,5-Tetrahydrodipicolinate + NAD+ + H2O <=> (2S,4S)-4-Hydroxy-2,3,4,5-tetrahydrodipicolinate + NADH + H+ (R04198, EC 1.17.1.8). Catalysed by 4-hydroxy-tetrahydrodipicolinate reductase: dapB (J2N69_27390). Alternatively: 2,3,4,5-Tetrahydrodipicolinate + NADP+ + H2O <=> (2S,4S)-4-Hydroxy-2,3,4,5-tetrahydrodipicolinate + NADPH + H+ (R04199, EC 1.17.1.8). Catalysed by 4-hydroxy-tetrahydrodipicolinate reductase: dapB.
5. 2,3,4,5-Tetrahydrodipicolinate <=> N-Succinyl-2-L-amino-6-oxoheptanedioate. Succinyl-CoA + 2,3,4,5-Tetrahydrodipicolinate + H2O <=> CoA + N-Succinyl-2-L-amino-6-oxoheptanedioate (R04365, EC 2.3.1.117). Catalysed by 2,3,4,5-tetrahydropyridine-2,6-dicarboxylate N-succinyltransferase: dapD (J2N69_07940).
6. N-Succinyl-2-L-amino-6-oxoheptanedioate <=> N-Succinyl-LL-2,6-diaminoheptanedioate. N-Succinyl-LL-2,6-diaminoheptanedioate + 2-Oxoglutarate <=> N-Succinyl-2-L-amino-6-oxoheptanedioate + L-Glutamate (R04475, EC 2.6.1.17). Catalysed by acetylornithine/N-succinyldiaminopimelate aminotransferase: J2N69_05940; N-succinyldiaminopimelate aminotransferase: J2N69_19550.
7. N-Succinyl-LL-2,6-diaminoheptanedioate <=> LL-2,6-Diaminoheptanedioate. N-Succinyl-LL-2,6-diaminoheptanedioate + H2O <=> Succinate + LL-2,6-Diaminoheptanedioate (R02734, EC 3.5.1.18). Catalysed by succinyl-diaminopimelate desuccinylase: J2N69_04270, dapE (J2N69_24305).
8. LL-2,6-Diaminoheptanedioate <=> meso-2,6-Diaminoheptanedioate (R02735, EC 5.1.1.7). Catalysed by diaminopimelate epimerase: dapF (J2N69_27650).
9. meso-2,6-Diaminoheptanedioate <=> L-Lysine. meso-2,6-Diaminoheptanedioate <=> L-Lysine + CO2 (R00451, EC 4.1.1.20). Catalysed by diaminopimelate decarboxylase: lysA (J2N69_02090), J2N69_14275, lysA (J2N69_25380).

Cobalamin biosynthesis, cobyrinate a,c-diamide => cobalamin (module M00122, complete in this genome)
1. Cob(II)yrinate a,c diamide <=> Adenosyl cobyrinate a,c diamide. 2 ATP + 2 Cob(II)yrinate a,c diamide + [Reduced NADPH---hemoprotein reductase] <=> 2 Triphosphate + 2 Adenosyl cobyrinate a,c diamide + [Oxidized NADPH---hemoprotein reductase] (R12184, EC 2.5.1.17). Catalysed by cob(I)alamin adenosyltransferase: J2N69_25515; cob(I)alamin adenosyltransferase: cobO (J2N69_07660).
2. Adenosyl cobyrinate a,c diamide <=> Adenosyl cobyrinate hexaamide. Adenosyl cobyrinate a,c diamide + 4 L-Glutamine + 4 ATP + 4 H2O <=> Adenosyl cobyrinate hexaamide + 4 L-Glutamate + 4 Orthophosphate + 4 ADP (R05225, EC 6.3.5.10). Catalysed by adenosylcobyric acid synthase: J2N69_07650.
3. Adenosyl cobyrinate hexaamide <=> Adenosyl cobinamide. ATP + Adenosyl cobyrinate hexaamide + (R)-1-Aminopropan-2-ol <=> ADP + Orthophosphate + Adenosyl cobinamide (R07302, EC 6.3.1.10). Catalysed by adenosylcobinamide-phosphate synthase: J2N69_07645.
4. Adenosyl cobinamide <=> Adenosyl cobinamide phosphate. Adenosyl cobinamide + ATP <=> Adenosyl cobinamide phosphate + ADP (R05221, EC 2.7.1.156). Catalysed by adenosylcobinamide kinase / adenosylcobinamide-phosphate guanylyltransferase: J2N69_09365. Alternatively: Adenosyl cobinamide + GTP <=> Adenosyl cobinamide phosphate + GDP (R06558, EC 2.7.1.156). Catalysed by adenosylcobinamide kinase / adenosylcobinamide-phosphate guanylyltransferase: J2N69_09365.
* Alternative to steps 3-4: Adenosyl cobyrinate hexaamide <=> Adenosyl cobinamide phosphate. Adenosyl cobyrinate hexaamide + D-1-Aminopropan-2-ol O-phosphate + ATP <=> Adenosyl cobinamide phosphate + ADP + Orthophosphate (R06529, EC 6.3.1.10). Catalysed by adenosylcobinamide-phosphate synthase: J2N69_07645.
5. Adenosyl cobinamide phosphate <=> Adenosine-GDP-cobinamide. Adenosyl cobinamide phosphate + GTP <=> Adenosine-GDP-cobinamide + Diphosphate (R05222, EC 2.7.7.62). Catalysed by adenosylcobinamide kinase / adenosylcobinamide-phosphate guanylyltransferase: J2N69_09365.
